Lactobacillus rhamnosus strain 906_LRHA (Tjmoutinho/Lactobacillus): Fructose and mannose metabolism
Organism: Lacticaseibacillus rhamnosus
9 reactions and 17 genes.
The model file names no subsystems; reactions are grouped by the subsystem or pathway that their identifiers have in BiGG, VMH, KEGG or MetaCyc, so a group may be only a fragment of its pathway.

1. rxn02313 (rxn02313_c), EC 1.1.1.-
   NADPH + H+ + L-Sorbose 1P <-> NADP + Sorbitol 6-phosphate  (cytosol)
   Genes: 47715__SBML_DOTrSBML_DOT__peg_._2788

2. ATP:6-deoxy-L-galactose 1-phosphotransferase (rxn02262_c), EC 2.7.1.52
   ATP + L-Fucose <-> ADP + H+ + L-Fucose 1-phosphate  (cytosol)
   Genes: 47715__SBML_DOTrSBML_DOT__peg_._1899

3. ATP:D-fructose 1-phosphotransferase (rxn00627_c), EC 2.7.1.3
   ATP + D-Fructose <-> ADP + H+ + D-fructose-1-phosphate  (cytosol)
   Genes: 47715__SBML_DOTrSBML_DOT__peg_._1169

4. ATP:D-fructose-1-phosphate 6-phosphotransferase (rxn01492_c), EC 2.7.1.56
   ATP + D-fructose-1-phosphate <-> ADP + H+ + D-fructose-1,6-bisphosphate  (cytosol)
   Genes: ((47715__SBML_DOTrSBML_DOT__peg_._401 or 47715__SBML_DOTrSBML_DOT__peg_._934) and 47715__SBML_DOTrSBML_DOT__peg_._1899) or 47715__SBML_DOTrSBML_DOT__peg_._920

5. D-Fructose 1-phosphate D-glyceraldehyde-3-phosphate-lyase (rxn01870_c), EC 4.1.2.13
   D-fructose-1-phosphate <-> Glycerone-phosphate + D-Glyceraldehyde  (cytosol)
   Genes: 47715__SBML_DOTrSBML_DOT__peg_._1801 or 47715__SBML_DOTrSBML_DOT__peg_._2401 or 47715__SBML_DOTrSBML_DOT__peg_._2781 or 47715__SBML_DOTrSBML_DOT__peg_._2942

6. L-Rhamnulose-1-phosphate lactaldehyde-lyase (rxn01621_c), EC 4.1.2.19
   L-Rhamnulose 1-phosphate <-> Glycerone-phosphate + L-Lactaldehyde  (cytosol)
   Genes: (47715__SBML_DOTrSBML_DOT__peg_._1871 or 47715__SBML_DOTrSBML_DOT__peg_._2736) or 47715__SBML_DOTrSBML_DOT__peg_._1813

7. L-Rhamnose ketol-isomerase (rxn01761_c), EC 5.3.1.14
   L-Rhamnose <-> L-Rhamnulose  (cytosol)
   Genes: 47715__SBML_DOTrSBML_DOT__peg_._2737 or 47715__SBML_DOTrSBML_DOT__peg_._2737

8. ATP:L-rhamnulose 1-phosphotransferase (rxn02161_c), EC 2.7.1.5
   ATP + L-Rhamnulose <-> ADP + H+ + L-Rhamnulose 1-phosphate  (cytosol)
   Genes: 47715__SBML_DOTrSBML_DOT__peg_._2739 or 47715__SBML_DOTrSBML_DOT__peg_._2795

9. D-Mannose 6-phosphate 1,6-phosphomutase (rxn01329_c), EC 5.4.2.8
   D-mannose-6-phosphate <-> D-Mannose1-phosphate  (cytosol)
   Genes: 47715__SBML_DOTrSBML_DOT__peg_._893